Phospholipid scramblase family member 5 (gene PLSCR5, UniProt A0PG75, HMDBP07297, locus 3q24) (part 3 of 12)

Organism: Homo sapiens

Associated metabolites:
PE(18:2(9Z,12Z)/15:0); PE(18:2(9Z,12Z)/16:0); PE(18:2(9Z,12Z)/16:1(9Z)); PE(18:2(9Z,12Z)/18:0); PE(18:2(9Z,12Z)/18:1(11Z)); PE(18:2(9Z,12Z)/18:1(9Z)); PE(18:2(9Z,12Z)/18:2(9Z,12Z)); PE(18:2(9Z,12Z)/18:3(6Z,9Z,12Z)); PE(18:2(9Z,12Z)/18:3(9Z,12Z,15Z)); PE(18:2(9Z,12Z)/18:4(6Z,9Z,12Z,15Z)); PE(18:2(9Z,12Z)/20:0); PE(18:2(9Z,12Z)/20:1(11Z)); PE(18:2(9Z,12Z)/20:2(11Z,14Z)); PE(18:2(9Z,12Z)/20:3(5Z,8Z,11Z)); PE(18:2(9Z,12Z)/20:3(8Z,11Z,14Z)); PE(18:2(9Z,12Z)/20:4(5Z,8Z,11Z,14Z)); PE(18:2(9Z,12Z)/20:4(8Z,11Z,14Z,17Z)); PE(18:2(9Z,12Z)/20:5(5Z,8Z,11Z,14Z,17Z)); PE(18:2(9Z,12Z)/22:0); PE(18:2(9Z,12Z)/22:1(13Z)); PE(18:2(9Z,12Z)/22:2(13Z,16Z)); PE(18:2(9Z,12Z)/22:4(7Z,10Z,13Z,16Z)); PE(18:2(9Z,12Z)/22:5(4Z,7Z,10Z,13Z,16Z)); PE(18:2(9Z,12Z)/22:5(7Z,10Z,13Z,16Z,19Z)); PE(18:2(9Z,12Z)/22:6(4Z,7Z,10Z,13Z,16Z,19Z)); PE(18:2(9Z,12Z)/24:0); PE(18:2(9Z,12Z)/24:1(15Z)); PE(18:2(9Z,12Z)/P-16:0); PE(18:2(9Z,12Z)/P-18:0); PE(18:2(9Z,12Z)/P-18:1(11Z)); PE(18:2(9Z,12Z)/P-18:1(9Z)); PE(18:3(6Z,9Z,12Z)/14:0); PE(18:3(6Z,9Z,12Z)/14:1(9Z)); PE(18:3(6Z,9Z,12Z)/15:0); PE(18:3(6Z,9Z,12Z)/16:0); PE(18:3(6Z,9Z,12Z)/16:1(9Z)); PE(18:3(6Z,9Z,12Z)/18:0); PE(18:3(6Z,9Z,12Z)/18:1(11Z)); PE(18:3(6Z,9Z,12Z)/18:1(9Z)); PE(18:3(6Z,9Z,12Z)/18:2(9Z,12Z)); PE(18:3(6Z,9Z,12Z)/18:3(6Z,9Z,12Z)); PE(18:3(6Z,9Z,12Z)/18:3(9Z,12Z,15Z)); PE(18:3(6Z,9Z,12Z)/18:4(6Z,9Z,12Z,15Z)); PE(18:3(6Z,9Z,12Z)/20:0); PE(18:3(6Z,9Z,12Z)/20:1(11Z)); PE(18:3(6Z,9Z,12Z)/20:2(11Z,14Z)); PE(18:3(6Z,9Z,12Z)/20:3(5Z,8Z,11Z)); PE(18:3(6Z,9Z,12Z)/20:3(8Z,11Z,14Z)); PE(18:3(6Z,9Z,12Z)/20:4(5Z,8Z,11Z,14Z)); PE(18:3(6Z,9Z,12Z)/20:4(8Z,11Z,14Z,17Z)); PE(18:3(6Z,9Z,12Z)/20:5(5Z,8Z,11Z,14Z,17Z)); PE(18:3(6Z,9Z,12Z)/22:0); PE(18:3(6Z,9Z,12Z)/22:1(13Z)); PE(18:3(6Z,9Z,12Z)/22:2(13Z,16Z)); PE(18:3(6Z,9Z,12Z)/22:4(7Z,10Z,13Z,16Z)); PE(18:3(6Z,9Z,12Z)/22:5(4Z,7Z,10Z,13Z,16Z)); PE(18:3(6Z,9Z,12Z)/22:5(7Z,10Z,13Z,16Z,19Z)); PE(18:3(6Z,9Z,12Z)/22:6(4Z,7Z,10Z,13Z,16Z,19Z)); PE(18:3(6Z,9Z,12Z)/24:0); PE(18:3(6Z,9Z,12Z)/24:1(15Z)); PE(18:3(6Z,9Z,12Z)/P-16:0); PE(18:3(6Z,9Z,12Z)/P-18:0); PE(18:3(6Z,9Z,12Z)/P-18:1(11Z)); PE(18:3(6Z,9Z,12Z)/P-18:1(9Z)); PE(18:3(9Z,12Z,15Z)/14:0); PE(18:3(9Z,12Z,15Z)/14:1(9Z)); PE(18:3(9Z,12Z,15Z)/15:0); PE(18:3(9Z,12Z,15Z)/16:0); PE(18:3(9Z,12Z,15Z)/16:1(9Z)); PE(18:3(9Z,12Z,15Z)/18:0); PE(18:3(9Z,12Z,15Z)/18:1(11Z)); PE(18:3(9Z,12Z,15Z)/18:1(9Z)); PE(18:3(9Z,12Z,15Z)/18:2(9Z,12Z)); PE(18:3(9Z,12Z,15Z)/18:3(6Z,9Z,12Z)); PE(18:3(9Z,12Z,15Z)/18:3(9Z,12Z,15Z)); PE(18:3(9Z,12Z,15Z)/18:4(6Z,9Z,12Z,15Z)); PE(18:3(9Z,12Z,15Z)/20:0); PE(18:3(9Z,12Z,15Z)/20:1(11Z)); PE(18:3(9Z,12Z,15Z)/20:2(11Z,14Z)); PE(18:3(9Z,12Z,15Z)/20:3(5Z,8Z,11Z)); PE(18:3(9Z,12Z,15Z)/20:3(8Z,11Z,14Z)); PE(18:3(9Z,12Z,15Z)/20:4(5Z,8Z,11Z,14Z)); PE(18:3(9Z,12Z,15Z)/20:4(8Z,11Z,14Z,17Z)); PE(18:3(9Z,12Z,15Z)/20:5(5Z,8Z,11Z,14Z,17Z)); PE(18:3(9Z,12Z,15Z)/22:0); PE(18:3(9Z,12Z,15Z)/22:1(13Z)); PE(18:3(9Z,12Z,15Z)/22:2(13Z,16Z)); PE(18:3(9Z,12Z,15Z)/22:4(7Z,10Z,13Z,16Z)); PE(18:3(9Z,12Z,15Z)/22:5(4Z,7Z,10Z,13Z,16Z)); PE(18:3(9Z,12Z,15Z)/22:5(7Z,10Z,13Z,16Z,19Z)); PE(18:3(9Z,12Z,15Z)/22:6(4Z,7Z,10Z,13Z,16Z,19Z)); PE(18:3(9Z,12Z,15Z)/24:0); PE(18:3(9Z,12Z,15Z)/24:1(15Z)); PE(18:3(9Z,12Z,15Z)/P-16:0); PE(18:3(9Z,12Z,15Z)/P-18:0); PE(18:3(9Z,12Z,15Z)/P-18:1(11Z)); PE(18:3(9Z,12Z,15Z)/P-18:1(9Z)); PE(18:4(6Z,9Z,12Z,15Z)/14:0); PE(18:4(6Z,9Z,12Z,15Z)/14:1(9Z)); PE(18:4(6Z,9Z,12Z,15Z)/15:0); PE(18:4(6Z,9Z,12Z,15Z)/16:0); PE(18:4(6Z,9Z,12Z,15Z)/16:1(9Z)); PE(18:4(6Z,9Z,12Z,15Z)/18:0); PE(18:4(6Z,9Z,12Z,15Z)/18:1(11Z)); PE(18:4(6Z,9Z,12Z,15Z)/18:1(9Z)); PE(18:4(6Z,9Z,12Z,15Z)/18:2(9Z,12Z)); PE(18:4(6Z,9Z,12Z,15Z)/18:3(6Z,9Z,12Z)); PE(18:4(6Z,9Z,12Z,15Z)/18:3(9Z,12Z,15Z)); PE(18:4(6Z,9Z,12Z,15Z)/18:4(6Z,9Z,12Z,15Z)); PE(18:4(6Z,9Z,12Z,15Z)/20:0); PE(18:4(6Z,9Z,12Z,15Z)/20:1(11Z)); PE(18:4(6Z,9Z,12Z,15Z)/20:2(11Z,14Z)); PE(18:4(6Z,9Z,12Z,15Z)/20:3(5Z,8Z,11Z)); PE(18:4(6Z,9Z,12Z,15Z)/20:3(8Z,11Z,14Z)); PE(18:4(6Z,9Z,12Z,15Z)/20:4(5Z,8Z,11Z,14Z)); PE(18:4(6Z,9Z,12Z,15Z)/20:4(8Z,11Z,14Z,17Z)); PE(18:4(6Z,9Z,12Z,15Z)/20:5(5Z,8Z,11Z,14Z,17Z)); PE(18:4(6Z,9Z,12Z,15Z)/22:0); PE(18:4(6Z,9Z,12Z,15Z)/22:1(13Z)); PE(18:4(6Z,9Z,12Z,15Z)/22:2(13Z,16Z)); PE(18:4(6Z,9Z,12Z,15Z)/22:4(7Z,10Z,13Z,16Z)); PE(18:4(6Z,9Z,12Z,15Z)/22:5(4Z,7Z,10Z,13Z,16Z)); PE(18:4(6Z,9Z,12Z,15Z)/22:5(7Z,10Z,13Z,16Z,19Z)); PE(18:4(6Z,9Z,12Z,15Z)/22:6(4Z,7Z,10Z,13Z,16Z,19Z)); PE(18:4(6Z,9Z,12Z,15Z)/24:0); PE(18:4(6Z,9Z,12Z,15Z)/24:1(15Z)); PE(18:4(6Z,9Z,12Z,15Z)/P-16:0); PE(18:4(6Z,9Z,12Z,15Z)/P-18:0); PE(18:4(6Z,9Z,12Z,15Z)/P-18:1(11Z)); PE(18:4(6Z,9Z,12Z,15Z)/P-18:1(9Z)); PE(20:0/14:0); PE(20:0/14:1(9Z)); PE(20:0/15:0); PE(20:0/16:0); PE(20:0/16:1(9Z)); PE(20:0/18:0); PE(20:0/18:1(11Z)); PE(20:0/18:1(9Z)); PE(20:0/18:2(9Z,12Z)); PE(20:0/18:3(6Z,9Z,12Z)); PE(20:0/18:3(9Z,12Z,15Z)); PE(20:0/18:4(6Z,9Z,12Z,15Z)); PE(20:0/20:0); PE(20:0/20:1(11Z)); PE(20:0/20:2(11Z,14Z)); PE(20:0/20:3(5Z,8Z,11Z)); PE(20:0/20:3(8Z,11Z,14Z)); PE(20:0/20:4(5Z,8Z,11Z,14Z)); PE(20:0/20:4(8Z,11Z,14Z,17Z)); PE(20:0/20:5(5Z,8Z,11Z,14Z,17Z)); PE(20:0/22:0); PE(20:0/22:1(13Z)); PE(20:0/22:2(13Z,16Z)); PE(20:0/22:4(7Z,10Z,13Z,16Z)); PE(20:0/22:5(4Z,7Z,10Z,13Z,16Z)); PE(20:0/22:5(7Z,10Z,13Z,16Z,19Z)); PE(20:0/22:6(4Z,7Z,10Z,13Z,16Z,19Z)); PE(20:0/24:0); PE(20:0/24:1(15Z)); PE(20:0/P-16:0); PE(20:0/P-18:0); PE(20:0/P-18:1(11Z)); PE(20:0/P-18:1(9Z)); PE(20:1(11Z)/14:0); PE(20:1(11Z)/14:1(9Z)); PE(20:1(11Z)/15:0); PE(20:1(11Z)/16:0); PE(20:1(11Z)/16:1(9Z)); PE(20:1(11Z)/18:0); PE(20:1(11Z)/18:1(11Z)); PE(20:1(11Z)/18:1(9Z)); PE(20:1(11Z)/18:2(9Z,12Z)); PE(20:1(11Z)/18:3(6Z,9Z,12Z)); PE(20:1(11Z)/18:3(9Z,12Z,15Z)); PE(20:1(11Z)/18:4(6Z,9Z,12Z,15Z)); PE(20:1(11Z)/20:0); PE(20:1(11Z)/20:1(11Z)); PE(20:1(11Z)/20:2(11Z,14Z)); PE(20:1(11Z)/20:3(5Z,8Z,11Z)); PE(20:1(11Z)/20:3(8Z,11Z,14Z)); PE(20:1(11Z)/20:4(5Z,8Z,11Z,14Z)); PE(20:1(11Z)/20:4(8Z,11Z,14Z,17Z)); PE(20:1(11Z)/20:5(5Z,8Z,11Z,14Z,17Z)); PE(20:1(11Z)/22:0); PE(20:1(11Z)/22:1(13Z)); PE(20:1(11Z)/22:2(13Z,16Z)); PE(20:1(11Z)/22:4(7Z,10Z,13Z,16Z)); PE(20:1(11Z)/22:5(4Z,7Z,10Z,13Z,16Z)); PE(20:1(11Z)/22:5(7Z,10Z,13Z,16Z,19Z)); PE(20:1(11Z)/22:6(4Z,7Z,10Z,13Z,16Z,19Z)); PE(20:1(11Z)/24:0); PE(20:1(11Z)/24:1(15Z)); PE(20:1(11Z)/P-16:0); PE(20:1(11Z)/P-18:0); PE(20:1(11Z)/P-18:1(11Z)); PE(20:1(11Z)/P-18:1(9Z)); PE(20:2(11Z,14Z)/14:0); PE(20:2(11Z,14Z)/14:1(9Z)); PE(20:2(11Z,14Z)/15:0); PE(20:2(11Z,14Z)/16:0); PE(20:2(11Z,14Z)/16:1(9Z)); PE(20:2(11Z,14Z)/18:0); PE(20:2(11Z,14Z)/18:1(11Z)); PE(20:2(11Z,14Z)/18:1(9Z)); PE(20:2(11Z,14Z)/18:2(9Z,12Z)); PE(20:2(11Z,14Z)/18:3(6Z,9Z,12Z)); PE(20:2(11Z,14Z)/18:3(9Z,12Z,15Z)); PE(20:2(11Z,14Z)/18:4(6Z,9Z,12Z,15Z)); PE(20:2(11Z,14Z)/20:0); PE(20:2(11Z,14Z)/20:1(11Z)); PE(20:2(11Z,14Z)/20:2(11Z,14Z)); PE(20:2(11Z,14Z)/20:3(5Z,8Z,11Z)); PE(20:2(11Z,14Z)/20:3(8Z,11Z,14Z)); PE(20:2(11Z,14Z)/20:4(5Z,8Z,11Z,14Z)); PE(20:2(11Z,14Z)/20:4(8Z,11Z,14Z,17Z)); PE(20:2(11Z,14Z)/20:5(5Z,8Z,11Z,14Z,17Z)); PE(20:2(11Z,14Z)/22:0); PE(20:2(11Z,14Z)/22:1(13Z)); PE(20:2(11Z,14Z)/22:2(13Z,16Z)); PE(20:2(11Z,14Z)/22:4(7Z,10Z,13Z,16Z)); PE(20:2(11Z,14Z)/22:5(4Z,7Z,10Z,13Z,16Z)); PE(20:2(11Z,14Z)/22:5(7Z,10Z,13Z,16Z,19Z)); PE(20:2(11Z,14Z)/22:6(4Z,7Z,10Z,13Z,16Z,19Z)); PE(20:2(11Z,14Z)/24:0); PE(20:2(11Z,14Z)/24:1(15Z)); PE(20:2(11Z,14Z)/P-16:0); PE(20:2(11Z,14Z)/P-18:0); PE(20:2(11Z,14Z)/P-18:1(11Z)); PE(20:2(11Z,14Z)/P-18:1(9Z)); PE(20:3(5Z,8Z,11Z)/14:0); PE(20:3(5Z,8Z,11Z)/14:1(9Z)); PE(20:3(5Z,8Z,11Z)/15:0); PE(20:3(5Z,8Z,11Z)/16:0); PE(20:3(5Z,8Z,11Z)/16:1(9Z)); PE(20:3(5Z,8Z,11Z)/18:0); PE(20:3(5Z,8Z,11Z)/18:1(11Z)); PE(20:3(5Z,8Z,11Z)/18:1(9Z)); PE(20:3(5Z,8Z,11Z)/18:2(9Z,12Z)); PE(20:3(5Z,8Z,11Z)/18:3(6Z,9Z,12Z)); PE(20:3(5Z,8Z,11Z)/18:3(9Z,12Z,15Z)); PE(20:3(5Z,8Z,11Z)/18:4(6Z,9Z,12Z,15Z)); PE(20:3(5Z,8Z,11Z)/20:0); PE(20:3(5Z,8Z,11Z)/20:1(11Z)); PE(20:3(5Z,8Z,11Z)/20:2(11Z,14Z)); PE(20:3(5Z,8Z,11Z)/20:3(5Z,8Z,11Z)); PE(20:3(5Z,8Z,11Z)/20:3(8Z,11Z,14Z)); PE(20:3(5Z,8Z,11Z)/20:4(5Z,8Z,11Z,14Z)); PE(20:3(5Z,8Z,11Z)/20:4(8Z,11Z,14Z,17Z)); PE(20:3(5Z,8Z,11Z)/20:5(5Z,8Z,11Z,14Z,17Z)); PE(20:3(5Z,8Z,11Z)/22:0); PE(20:3(5Z,8Z,11Z)/22:1(13Z)); PE(20:3(5Z,8Z,11Z)/22:2(13Z,16Z)); PE(20:3(5Z,8Z,11Z)/22:4(7Z,10Z,13Z,16Z)); PE(20:3(5Z,8Z,11Z)/22:5(4Z,7Z,10Z,13Z,16Z)); PE(20:3(5Z,8Z,11Z)/22:5(7Z,10Z,13Z,16Z,19Z)); PE(20:3(5Z,8Z,11Z)/22:6(4Z,7Z,10Z,13Z,16Z,19Z)); PE(20:3(5Z,8Z,11Z)/24:0); PE(20:3(5Z,8Z,11Z)/24:1(15Z)); PE(20:3(5Z,8Z,11Z)/P-16:0); PE(20:3(5Z,8Z,11Z)/P-18:0); PE(20:3(5Z,8Z,11Z)/P-18:1(11Z)); PE(20:3(5Z,8Z,11Z)/P-18:1(9Z)); PE(20:3(8Z,11Z,14Z)/14:0); PE(20:3(8Z,11Z,14Z)/14:1(9Z)); PE(20:3(8Z,11Z,14Z)/15:0); PE(20:3(8Z,11Z,14Z)/16:0); PE(20:3(8Z,11Z,14Z)/16:1(9Z)); PE(20:3(8Z,11Z,14Z)/18:0); PE(20:3(8Z,11Z,14Z)/18:1(11Z)); PE(20:3(8Z,11Z,14Z)/18:1(9Z)); PE(20:3(8Z,11Z,14Z)/18:2(9Z,12Z)); PE(20:3(8Z,11Z,14Z)/18:3(6Z,9Z,12Z)); PE(20:3(8Z,11Z,14Z)/18:3(9Z,12Z,15Z)); PE(20:3(8Z,11Z,14Z)/18:4(6Z,9Z,12Z,15Z)); PE(20:3(8Z,11Z,14Z)/20:0); PE(20:3(8Z,11Z,14Z)/20:1(11Z)); PE(20:3(8Z,11Z,14Z)/20:2(11Z,14Z)); PE(20:3(8Z,11Z,14Z)/20:3(5Z,8Z,11Z)); PE(20:3(8Z,11Z,14Z)/20:3(8Z,11Z,14Z)); PE(20:3(8Z,11Z,14Z)/20:4(5Z,8Z,11Z,14Z)); PE(20:3(8Z,11Z,14Z)/20:4(8Z,11Z,14Z,17Z)); PE(20:3(8Z,11Z,14Z)/20:5(5Z,8Z,11Z,14Z,17Z)); PE(20:3(8Z,11Z,14Z)/22:0); PE(20:3(8Z,11Z,14Z)/22:1(13Z)); PE(20:3(8Z,11Z,14Z)/22:2(13Z,16Z)); PE(20:3(8Z,11Z,14Z)/22:4(7Z,10Z,13Z,16Z)); PE(20:3(8Z,11Z,14Z)/22:5(4Z,7Z,10Z,13Z,16Z)); PE(20:3(8Z,11Z,14Z)/22:5(7Z,10Z,13Z,16Z,19Z)); PE(20:3(8Z,11Z,14Z)/22:6(4Z,7Z,10Z,13Z,16Z,19Z)); PE(20:3(8Z,11Z,14Z)/24:0); PE(20:3(8Z,11Z,14Z)/24:1(15Z)); PE(20:3(8Z,11Z,14Z)/P-16:0); PE(20:3(8Z,11Z,14Z)/P-18:0); PE(20:3(8Z,11Z,14Z)/P-18:1(11Z)); PE(20:3(8Z,11Z,14Z)/P-18:1(9Z)); PE(20:4(5Z,8Z,11Z,14Z)/14:0); PE(20:4(5Z,8Z,11Z,14Z)/14:1(9Z)); PE(20:4(5Z,8Z,11Z,14Z)/15:0); PE(20:4(5Z,8Z,11Z,14Z)/16:0); PE(20:4(5Z,8Z,11Z,14Z)/16:1(9Z)); PE(20:4(5Z,8Z,11Z,14Z)/18:0); PE(20:4(5Z,8Z,11Z,14Z)/18:1(11Z)); PE(20:4(5Z,8Z,11Z,14Z)/18:1(9Z)); PE(20:4(5Z,8Z,11Z,14Z)/18:2(9Z,12Z)); PE(20:4(5Z,8Z,11Z,14Z)/18:3(6Z,9Z,12Z)); PE(20:4(5Z,8Z,11Z,14Z)/18:3(9Z,12Z,15Z)); PE(20:4(5Z,8Z,11Z,14Z)/18:4(6Z,9Z,12Z,15Z)); PE(20:4(5Z,8Z,11Z,14Z)/20:0); PE(20:4(5Z,8Z,11Z,14Z)/20:1(11Z)); PE(20:4(5Z,8Z,11Z,14Z)/20:2(11Z,14Z)); PE(20:4(5Z,8Z,11Z,14Z)/20:3(5Z,8Z,11Z)); PE(20:4(5Z,8Z,11Z,14Z)/20:3(8Z,11Z,14Z)); PE(20:4(5Z,8Z,11Z,14Z)/20:4(5Z,8Z,11Z,14Z)); PE(20:4(5Z,8Z,11Z,14Z)/20:4(8Z,11Z,14Z,17Z)); PE(20:4(5Z,8Z,11Z,14Z)/20:5(5Z,8Z,11Z,14Z,17Z)); PE(20:4(5Z,8Z,11Z,14Z)/22:0); PE(20:4(5Z,8Z,11Z,14Z)/22:1(13Z)); PE(20:4(5Z,8Z,11Z,14Z)/22:2(13Z,16Z)); PE(20:4(5Z,8Z,11Z,14Z)/22:4(7Z,10Z,13Z,16Z)); PE(20:4(5Z,8Z,11Z,14Z)/22:5(4Z,7Z,10Z,13Z,16Z)); PE(20:4(5Z,8Z,11Z,14Z)/22:5(7Z,10Z,13Z,16Z,19Z)); PE(20:4(5Z,8Z,11Z,14Z)/22:6(4Z,7Z,10Z,13Z,16Z,19Z)); PE(20:4(5Z,8Z,11Z,14Z)/24:0); PE(20:4(5Z,8Z,11Z,14Z)/24:1(15Z)); PE(20:4(5Z,8Z,11Z,14Z)/P-16:0); PE(20:4(5Z,8Z,11Z,14Z)/P-18:0); PE(20:4(5Z,8Z,11Z,14Z)/P-18:1(11Z)); PE(20:4(5Z,8Z,11Z,14Z)/P-18:1(9Z)); PE(20:4(8Z,11Z,14Z,17Z)/14:0); PE(20:4(8Z,11Z,14Z,17Z)/14:1(9Z)); PE(20:4(8Z,11Z,14Z,17Z)/15:0); PE(20:4(8Z,11Z,14Z,17Z)/16:0); PE(20:4(8Z,11Z,14Z,17Z)/16:1(9Z)); PE(20:4(8Z,11Z,14Z,17Z)/18:0); PE(20:4(8Z,11Z,14Z,17Z)/18:1(11Z)); PE(20:4(8Z,11Z,14Z,17Z)/18:1(9Z)); PE(20:4(8Z,11Z,14Z,17Z)/18:2(9Z,12Z)); PE(20:4(8Z,11Z,14Z,17Z)/18:3(6Z,9Z,12Z)); PE(20:4(8Z,11Z,14Z,17Z)/18:3(9Z,12Z,15Z)); PE(20:4(8Z,11Z,14Z,17Z)/18:4(6Z,9Z,12Z,15Z)); PE(20:4(8Z,11Z,14Z,17Z)/20:0); PE(20:4(8Z,11Z,14Z,17Z)/20:1(11Z)); PE(20:4(8Z,11Z,14Z,17Z)/20:2(11Z,14Z)); PE(20:4(8Z,11Z,14Z,17Z)/20:3(5Z,8Z,11Z)); PE(20:4(8Z,11Z,14Z,17Z)/20:3(8Z,11Z,14Z)); PE(20:4(8Z,11Z,14Z,17Z)/20:4(5Z,8Z,11Z,14Z)); PE(20:4(8Z,11Z,14Z,17Z)/20:4(8Z,11Z,14Z,17Z)); PE(20:4(8Z,11Z,14Z,17Z)/20:5(5Z,8Z,11Z,14Z,17Z)); PE(20:4(8Z,11Z,14Z,17Z)/22:0); PE(20:4(8Z,11Z,14Z,17Z)/22:1(13Z)); PE(20:4(8Z,11Z,14Z,17Z)/22:2(13Z,16Z)); PE(20:4(8Z,11Z,14Z,17Z)/22:4(7Z,10Z,13Z,16Z)); PE(20:4(8Z,11Z,14Z,17Z)/22:5(4Z,7Z,10Z,13Z,16Z)); PE(20:4(8Z,11Z,14Z,17Z)/22:5(7Z,10Z,13Z,16Z,19Z)); PE(20:4(8Z,11Z,14Z,17Z)/22:6(4Z,7Z,10Z,13Z,16Z,19Z)); PE(20:4(8Z,11Z,14Z,17Z)/24:0); PE(20:4(8Z,11Z,14Z,17Z)/24:1(15Z)); PE(20:4(8Z,11Z,14Z,17Z)/P-16:0); PE(20:4(8Z,11Z,14Z,17Z)/P-18:0); PE(20:4(8Z,11Z,14Z,17Z)/P-18:1(11Z)); PE(20:4(8Z,11Z,14Z,17Z)/P-18:1(9Z)); PE(20:5(5Z,8Z,11Z,14Z,17Z)/14:0); PE(20:5(5Z,8Z,11Z,14Z,17Z)/14:1(9Z)); PE(20:5(5Z,8Z,11Z,14Z,17Z)/15:0); PE(20:5(5Z,8Z,11Z,14Z,17Z)/16:0); PE(20:5(5Z,8Z,11Z,14Z,17Z)/16:1(9Z)); PE(20:5(5Z,8Z,11Z,14Z,17Z)/18:0); PE(20:5(5Z,8Z,11Z,14Z,17Z)/18:1(11Z)); PE(20:5(5Z,8Z,11Z,14Z,17Z)/18:1(9Z)); PE(20:5(5Z,8Z,11Z,14Z,17Z)/18:2(9Z,12Z)); PE(20:5(5Z,8Z,11Z,14Z,17Z)/18:3(6Z,9Z,12Z)); PE(20:5(5Z,8Z,11Z,14Z,17Z)/18:3(9Z,12Z,15Z)); PE(20:5(5Z,8Z,11Z,14Z,17Z)/18:4(6Z,9Z,12Z,15Z)); PE(20:5(5Z,8Z,11Z,14Z,17Z)/20:0); PE(20:5(5Z,8Z,11Z,14Z,17Z)/20:1(11Z)); PE(20:5(5Z,8Z,11Z,14Z,17Z)/20:2(11Z,14Z)); PE(20:5(5Z,8Z,11Z,14Z,17Z)/20:3(5Z,8Z,11Z)); PE(20:5(5Z,8Z,11Z,14Z,17Z)/20:3(8Z,11Z,14Z)); PE(20:5(5Z,8Z,11Z,14Z,17Z)/20:4(5Z,8Z,11Z,14Z)); PE(20:5(5Z,8Z,11Z,14Z,17Z)/20:4(8Z,11Z,14Z,17Z)); PE(20:5(5Z,8Z,11Z,14Z,17Z)/20:5(5Z,8Z,11Z,14Z,17Z)); PE(20:5(5Z,8Z,11Z,14Z,17Z)/22:0); PE(20:5(5Z,8Z,11Z,14Z,17Z)/22:1(13Z)); PE(20:5(5Z,8Z,11Z,14Z,17Z)/22:2(13Z,16Z)); PE(20:5(5Z,8Z,11Z,14Z,17Z)/22:4(7Z,10Z,13Z,16Z)); PE(20:5(5Z,8Z,11Z,14Z,17Z)/22:5(4Z,7Z,10Z,13Z,16Z)); PE(20:5(5Z,8Z,11Z,14Z,17Z)/22:5(7Z,10Z,13Z,16Z,19Z)); PE(20:5(5Z,8Z,11Z,14Z,17Z)/22:6(4Z,7Z,10Z,13Z,16Z,19Z)); PE(20:5(5Z,8Z,11Z,14Z,17Z)/24:0); PE(20:5(5Z,8Z,11Z,14Z,17Z)/24:1(15Z)); PE(20:5(5Z,8Z,11Z,14Z,17Z)/P-16:0); PE(20:5(5Z,8Z,11Z,14Z,17Z)/P-18:0); PE(20:5(5Z,8Z,11Z,14Z,17Z)/P-18:1(11Z)); PE(20:5(5Z,8Z,11Z,14Z,17Z)/P-18:1(9Z)); PE(22:0/14:0); PE(22:0/14:1(9Z)); PE(22:0/15:0); PE(22:0/16:0); PE(22:0/16:1(9Z)); PE(22:0/18:0); PE(22:0/18:1(11Z)); PE(22:0/18:1(9Z)); PE(22:0/18:2(9Z,12Z)); PE(22:0/18:3(6Z,9Z,12Z)); PE(22:0/18:3(9Z,12Z,15Z)); PE(22:0/18:4(6Z,9Z,12Z,15Z)); PE(22:0/20:0); PE(22:0/20:1(11Z)); PE(22:0/20:2(11Z,14Z)); PE(22:0/20:3(5Z,8Z,11Z)); PE(22:0/20:3(8Z,11Z,14Z)); PE(22:0/20:4(5Z,8Z,11Z,14Z)); PE(22:0/20:4(8Z,11Z,14Z,17Z)); PE(22:0/20:5(5Z,8Z,11Z,14Z,17Z)); PE(22:0/22:0); PE(22:0/22:1(13Z)); PE(22:0/22:2(13Z,16Z)); PE(22:0/22:4(7Z,10Z,13Z,16Z)); PE(22:0/22:5(4Z,7Z,10Z,13Z,16Z)); PE(22:0/22:5(7Z,10Z,13Z,16Z,19Z)); PE(22:0/22:6(4Z,7Z,10Z,13Z,16Z,19Z)); PE(22:0/24:0); PE(22:0/24:1(15Z)); PE(22:0/P-16:0); PE(22:0/P-18:0); PE(22:0/P-18:1(11Z)); PE(22:0/P-18:1(9Z)); PE(22:1(13Z)/14:0); PE(22:1(13Z)/14:1(9Z)); PE(22:1(13Z)/15:0); PE(22:1(13Z)/16:0); PE(22:1(13Z)/16:1(9Z)); PE(22:1(13Z)/18:0); PE(22:1(13Z)/18:1(11Z)); PE(22:1(13Z)/18:1(9Z)); PE(22:1(13Z)/18:2(9Z,12Z)); PE(22:1(13Z)/18:3(6Z,9Z,12Z)); PE(22:1(13Z)/18:3(9Z,12Z,15Z)); PE(22:1(13Z)/18:4(6Z,9Z,12Z,15Z)); PE(22:1(13Z)/20:0); PE(22:1(13Z)/20:1(11Z)); PE(22:1(13Z)/20:2(11Z,14Z)); PE(22:1(13Z)/20:3(5Z,8Z,11Z)); PE(22:1(13Z)/20:3(8Z,11Z,14Z)); PE(22:1(13Z)/20:4(5Z,8Z,11Z,14Z)); PE(22:1(13Z)/20:4(8Z,11Z,14Z,17Z)); PE(22:1(13Z)/20:5(5Z,8Z,11Z,14Z,17Z)); PE(22:1(13Z)/22:0); PE(22:1(13Z)/22:1(13Z)); PE(22:1(13Z)/22:2(13Z,16Z)); PE(22:1(13Z)/22:4(7Z,10Z,13Z,16Z)); PE(22:1(13Z)/22:5(4Z,7Z,10Z,13Z,16Z)); PE(22:1(13Z)/22:5(7Z,10Z,13Z,16Z,19Z)); PE(22:1(13Z)/22:6(4Z,7Z,10Z,13Z,16Z,19Z)); PE(22:1(13Z)/24:0); PE(22:1(13Z)/24:1(15Z)); PE(22:1(13Z)/P-16:0); PE(22:1(13Z)/P-18:0); PE(22:1(13Z)/P-18:1(11Z)); PE(22:1(13Z)/P-18:1(9Z)); PE(22:2(13Z,16Z)/14:0); PE(22:2(13Z,16Z)/14:1(9Z)); PE(22:2(13Z,16Z)/15:0); PE(22:2(13Z,16Z)/16:0); PE(22:2(13Z,16Z)/16:1(9Z)); PE(22:2(13Z,16Z)/18:0); PE(22:2(13Z,16Z)/18:1(11Z)); PE(22:2(13Z,16Z)/18:1(9Z)); PE(22:2(13Z,16Z)/18:2(9Z,12Z)); PE(22:2(13Z,16Z)/18:3(6Z,9Z,12Z)); PE(22:2(13Z,16Z)/18:3(9Z,12Z,15Z)); PE(22:2(13Z,16Z)/18:4(6Z,9Z,12Z,15Z)); PE(22:2(13Z,16Z)/20:0); PE(22:2(13Z,16Z)/20:1(11Z)); PE(22:2(13Z,16Z)/20:2(11Z,14Z)); PE(22:2(13Z,16Z)/20:3(5Z,8Z,11Z)); PE(22:2(13Z,16Z)/20:3(8Z,11Z,14Z)); PE(22:2(13Z,16Z)/20:4(5Z,8Z,11Z,14Z)); PE(22:2(13Z,16Z)/20:4(8Z,11Z,14Z,17Z)); PE(22:2(13Z,16Z)/20:5(5Z,8Z,11Z,14Z,17Z)); PE(22:2(13Z,16Z)/22:0); PE(22:2(13Z,16Z)/22:1(13Z)); PE(22:2(13Z,16Z)/22:2(13Z,16Z)); PE(22:2(13Z,16Z)/22:4(7Z,10Z,13Z,16Z)); PE(22:2(13Z,16Z)/22:5(4Z,7Z,10Z,13Z,16Z)); PE(22:2(13Z,16Z)/22:5(7Z,10Z,13Z,16Z,19Z)); PE(22:2(13Z,16Z)/22:6(4Z,7Z,10Z,13Z,16Z,19Z)); PE(22:2(13Z,16Z)/24:0); PE(22:2(13Z,16Z)/24:1(15Z)); PE(22:2(13Z,16Z)/P-16:0); PE(22:2(13Z,16Z)/P-18:0); PE(22:2(13Z,16Z)/P-18:1(11Z)); PE(22:2(13Z,16Z)/P-18:1(9Z)); PE(22:4(7Z,10Z,13Z,16Z)/14:0); PE(22:4(7Z,10Z,13Z,16Z)/14:1(9Z)); PE(22:4(7Z,10Z,13Z,16Z)/15:0); PE(22:4(7Z,10Z,13Z,16Z)/16:0); PE(22:4(7Z,10Z,13Z,16Z)/16:1(9Z)); PE(22:4(7Z,10Z,13Z,16Z)/18:0); PE(22:4(7Z,10Z,13Z,16Z)/18:1(11Z)); PE(22:4(7Z,10Z,13Z,16Z)/18:1(9Z)); PE(22:4(7Z,10Z,13Z,16Z)/18:2(9Z,12Z)); PE(22:4(7Z,10Z,13Z,16Z)/18:3(6Z,9Z,12Z)); PE(22:4(7Z,10Z,13Z,16Z)/18:3(9Z,12Z,15Z)); PE(22:4(7Z,10Z,13Z,16Z)/18:4(6Z,9Z,12Z,15Z)); PE(22:4(7Z,10Z,13Z,16Z)/20:0); PE(22:4(7Z,10Z,13Z,16Z)/20:1(11Z)); PE(22:4(7Z,10Z,13Z,16Z)/20:2(11Z,14Z)); PE(22:4(7Z,10Z,13Z,16Z)/20:3(5Z,8Z,11Z)); PE(22:4(7Z,10Z,13Z,16Z)/20:4(5Z,8Z,11Z,14Z)); PE(22:4(7Z,10Z,13Z,16Z)/20:4(8Z,11Z,14Z,17Z)); PE(22:4(7Z,10Z,13Z,16Z)/20:5(5Z,8Z,11Z,14Z,17Z)); PE(22:4(7Z,10Z,13Z,16Z)/22:0); PE(22:4(7Z,10Z,13Z,16Z)/22:1(13Z)); PE(22:4(7Z,10Z,13Z,16Z)/22:2(13Z,16Z)); PE(22:4(7Z,10Z,13Z,16Z)/22:4(7Z,10Z,13Z,16Z)); PE(22:4(7Z,10Z,13Z,16Z)/22:5(4Z,7Z,10Z,13Z,16Z)); PE(22:4(7Z,10Z,13Z,16Z)/22:5(7Z,10Z,13Z,16Z,19Z)); PE(22:4(7Z,10Z,13Z,16Z)/22:6(4Z,7Z,10Z,13Z,16Z,19Z)); PE(22:4(7Z,10Z,13Z,16Z)/24:0); PE(22:4(7Z,10Z,13Z,16Z)/24:1(15Z)); PE(22:4(7Z,10Z,13Z,16Z)/20:3(8Z,11Z,14Z)); PE(22:4(7Z,10Z,13Z,16Z)/P-16:0); PE(22:4(7Z,10Z,13Z,16Z)/P-18:0); PE(22:4(7Z,10Z,13Z,16Z)/P-18:1(11Z)); PE(22:4(7Z,10Z,13Z,16Z)/P-18:1(9Z)); PE(22:5(4Z,7Z,10Z,13Z,16Z)/14:0); PE(22:5(4Z,7Z,10Z,13Z,16Z)/14:1(9Z)); PE(22:5(4Z,7Z,10Z,13Z,16Z)/15:0); PE(22:5(4Z,7Z,10Z,13Z,16Z)/16:0); PE(22:5(4Z,7Z,10Z,13Z,16Z)/16:1(9Z)); PE(22:5(4Z,7Z,10Z,13Z,16Z)/18:0); PE(22:5(4Z,7Z,10Z,13Z,16Z)/18:1(11Z)); PE(22:5(4Z,7Z,10Z,13Z,16Z)/18:1(9Z)); PE(22:5(4Z,7Z,10Z,13Z,16Z)/18:2(9Z,12Z)); PE(22:5(4Z,7Z,10Z,13Z,16Z)/18:3(6Z,9Z,12Z)); PE(22:5(4Z,7Z,10Z,13Z,16Z)/18:3(9Z,12Z,15Z)); PE(22:5(4Z,7Z,10Z,13Z,16Z)/18:4(6Z,9Z,12Z,15Z)); PE(22:5(4Z,7Z,10Z,13Z,16Z)/20:0); PE(22:5(4Z,7Z,10Z,13Z,16Z)/20:1(11Z)); PE(22:5(4Z,7Z,10Z,13Z,16Z)/20:2(11Z,14Z)); PE(22:5(4Z,7Z,10Z,13Z,16Z)/20:3(5Z,8Z,11Z)); PE(22:5(4Z,7Z,10Z,13Z,16Z)/20:3(8Z,11Z,14Z)); PE(22:5(4Z,7Z,10Z,13Z,16Z)/20:4(5Z,8Z,11Z,14Z)); PE(22:5(4Z,7Z,10Z,13Z,16Z)/20:4(8Z,11Z,14Z,17Z)); PE(22:5(4Z,7Z,10Z,13Z,16Z)/20:5(5Z,8Z,11Z,14Z,17Z)); PE(22:5(4Z,7Z,10Z,13Z,16Z)/22:0); PE(22:5(4Z,7Z,10Z,13Z,16Z)/22:1(13Z)); PE(22:5(4Z,7Z,10Z,13Z,16Z)/22:2(13Z,16Z)); PE(22:5(4Z,7Z,10Z,13Z,16Z)/22:4(7Z,10Z,13Z,16Z)); PE(22:5(4Z,7Z,10Z,13Z,16Z)/22:5(4Z,7Z,10Z,13Z,16Z)); PE(22:5(4Z,7Z,10Z,13Z,16Z)/22:5(7Z,10Z,13Z,16Z,19Z)); PE(22:5(4Z,7Z,10Z,13Z,16Z)/22:6(4Z,7Z,10Z,13Z,16Z,19Z)); PE(22:5(4Z,7Z,10Z,13Z,16Z)/24:0); PE(22:5(4Z,7Z,10Z,13Z,16Z)/24:1(15Z)); PE(22:5(4Z,7Z,10Z,13Z,16Z)/P-16:0); PE(22:5(4Z,7Z,10Z,13Z,16Z)/P-18:0); PE(22:5(4Z,7Z,10Z,13Z,16Z)/P-18:1(11Z)); PE(22:5(4Z,7Z,10Z,13Z,16Z)/P-18:1(9Z)); PE(22:5(7Z,10Z,13Z,16Z,19Z)/14:0); PE(22:5(7Z,10Z,13Z,16Z,19Z)/14:1(9Z)); PE(22:5(7Z,10Z,13Z,16Z,19Z)/15:0); PE(22:5(7Z,10Z,13Z,16Z,19Z)/16:0); PE(22:5(7Z,10Z,13Z,16Z,19Z)/16:1(9Z)); PE(22:5(7Z,10Z,13Z,16Z,19Z)/18:0); PE(22:5(7Z,10Z,13Z,16Z,19Z)/18:1(11Z)); PE(22:5(7Z,10Z,13Z,16Z,19Z)/18:1(9Z)); PE(22:5(7Z,10Z,13Z,16Z,19Z)/18:2(9Z,12Z)); PE(22:5(7Z,10Z,13Z,16Z,19Z)/18:3(6Z,9Z,12Z)); PE(22:5(7Z,10Z,13Z,16Z,19Z)/18:3(9Z,12Z,15Z)); PE(22:5(7Z,10Z,13Z,16Z,19Z)/18:4(6Z,9Z,12Z,15Z)); PE(22:5(7Z,10Z,13Z,16Z,19Z)/20:0); PE(22:5(7Z,10Z,13Z,16Z,19Z)/20:1(11Z)); PE(22:5(7Z,10Z,13Z,16Z,19Z)/20:2(11Z,14Z)); PE(22:5(7Z,10Z,13Z,16Z,19Z)/20:3(5Z,8Z,11Z)); PE(22:5(7Z,10Z,13Z,16Z,19Z)/20:3(8Z,11Z,14Z)); PE(22:5(7Z,10Z,13Z,16Z,19Z)/20:4(5Z,8Z,11Z,14Z)); PE(22:5(7Z,10Z,13Z,16Z,19Z)/20:4(8Z,11Z,14Z,17Z)); PE(22:5(7Z,10Z,13Z,16Z,19Z)/20:5(5Z,8Z,11Z,14Z,17Z)); PE(22:5(7Z,10Z,13Z,16Z,19Z)/22:0); PE(22:5(7Z,10Z,13Z,16Z,19Z)/22:1(13Z)); PE(22:5(7Z,10Z,13Z,16Z,19Z)/22:2(13Z,16Z)); PE(22:5(7Z,10Z,13Z,16Z,19Z)/22:4(7Z,10Z,13Z,16Z)); PE(22:5(7Z,10Z,13Z,16Z,19Z)/22:5(4Z,7Z,10Z,13Z,16Z)); PE(22:5(7Z,10Z,13Z,16Z,19Z)/22:5(7Z,10Z,13Z,16Z,19Z)); PE(22:5(7Z,10Z,13Z,16Z,19Z)/22:6(4Z,7Z,10Z,13Z,16Z,19Z)); PE(22:5(7Z,10Z,13Z,16Z,19Z)/24:0); PE(22:5(7Z,10Z,13Z,16Z,19Z)/24:1(15Z)); PE(22:5(7Z,10Z,13Z,16Z,19Z)/P-16:0); PE(22:5(7Z,10Z,13Z,16Z,19Z)/P-18:0); PE(22:5(7Z,10Z,13Z,16Z,19Z)/P-18:1(11Z)); PE(22:5(7Z,10Z,13Z,16Z,19Z)/P-18:1(9Z)); PE(22:6(4Z,7Z,10Z,13Z,16Z,19Z)/14:0); PE(22:6(4Z,7Z,10Z,13Z,16Z,19Z)/14:1(9Z)); PE(22:6(4Z,7Z,10Z,13Z,16Z,19Z)/15:0); PE(22:6(4Z,7Z,10Z,13Z,16Z,19Z)/16:0); PE(22:6(4Z,7Z,10Z,13Z,16Z,19Z)/16:1(9Z)); PE(22:6(4Z,7Z,10Z,13Z,16Z,19Z)/18:0); PE(22:6(4Z,7Z,10Z,13Z,16Z,19Z)/18:1(11Z)); PE(22:6(4Z,7Z,10Z,13Z,16Z,19Z)/18:1(9Z)); PE(22:6(4Z,7Z,10Z,13Z,16Z,19Z)/18:2(9Z,12Z)); PE(22:6(4Z,7Z,10Z,13Z,16Z,19Z)/18:3(6Z,9Z,12Z)); PE(22:6(4Z,7Z,10Z,13Z,16Z,19Z)/18:3(9Z,12Z,15Z)); PE(22:6(4Z,7Z,10Z,13Z,16Z,19Z)/18:4(6Z,9Z,12Z,15Z)); PE(22:6(4Z,7Z,10Z,13Z,16Z,19Z)/20:0); PE(22:6(4Z,7Z,10Z,13Z,16Z,19Z)/20:1(11Z)); PE(22:6(4Z,7Z,10Z,13Z,16Z,19Z)/20:2(11Z,14Z)); PE(22:6(4Z,7Z,10Z,13Z,16Z,19Z)/20:3(5Z,8Z,11Z)); PE(22:6(4Z,7Z,10Z,13Z,16Z,19Z)/20:3(8Z,11Z,14Z)); PE(22:6(4Z,7Z,10Z,13Z,16Z,19Z)/20:4(5Z,8Z,11Z,14Z)); PE(22:6(4Z,7Z,10Z,13Z,16Z,19Z)/20:4(8Z,11Z,14Z,17Z)); PE(22:6(4Z,7Z,10Z,13Z,16Z,19Z)/20:5(5Z,8Z,11Z,14Z,17Z)); PE(22:6(4Z,7Z,10Z,13Z,16Z,19Z)/22:0); PE(22:6(4Z,7Z,10Z,13Z,16Z,19Z)/22:1(13Z)); PE(22:6(4Z,7Z,10Z,13Z,16Z,19Z)/22:2(13Z,16Z)); PE(22:6(4Z,7Z,10Z,13Z,16Z,19Z)/22:4(7Z,10Z,13Z,16Z)); PE(22:6(4Z,7Z,10Z,13Z,16Z,19Z)/22:5(4Z,7Z,10Z,13Z,16Z)); PE(22:6(4Z,7Z,10Z,13Z,16Z,19Z)/22:5(7Z,10Z,13Z,16Z,19Z)); PE(22:6(4Z,7Z,10Z,13Z,16Z,19Z)/22:6(4Z,7Z,10Z,13Z,16Z,19Z)); PE(22:6(4Z,7Z,10Z,13Z,16Z,19Z)/24:0); PE(22:6(4Z,7Z,10Z,13Z,16Z,19Z)/24:1(15Z)); PE(22:6(4Z,7Z,10Z,13Z,16Z,19Z)/P-16:0); PE(22:6(4Z,7Z,10Z,13Z,16Z,19Z)/P-18:0); PE(22:6(4Z,7Z,10Z,13Z,16Z,19Z)/P-18:1(11Z)); PE(22:6(4Z,7Z,10Z,13Z,16Z,19Z)/P-18:1(9Z)); PE(24:0/14:0); PE(24:0/14:1(9Z)); PE(24:0/15:0); PE(24:0/16:0); PE(24:0/16:1(9Z)); PE(24:0/18:0); PE(24:0/18:1(11Z)); PE(24:0/18:1(9Z)); PE(24:0/18:2(9Z,12Z)); PE(24:0/18:3(6Z,9Z,12Z)); PE(24:0/18:3(9Z,12Z,15Z)); PE(24:0/18:4(6Z,9Z,12Z,15Z)); PE(24:0/20:0); PE(24:0/20:1(11Z)); PE(24:0/20:2(11Z,14Z)); PE(24:0/20:3(5Z,8Z,11Z)); PE(24:0/20:3(8Z,11Z,14Z)); PE(24:0/20:4(5Z,8Z,11Z,14Z)); PE(24:0/20:4(8Z,11Z,14Z,17Z)); PE(24:0/20:5(5Z,8Z,11Z,14Z,17Z)); PE(24:0/22:0); PE(24:0/22:1(13Z)); PE(24:0/22:2(13Z,16Z)); PE(24:0/22:4(7Z,10Z,13Z,16Z)); PE(24:0/22:5(4Z,7Z,10Z,13Z,16Z)); PE(24:0/22:5(7Z,10Z,13Z,16Z,19Z)); PE(24:0/22:6(4Z,7Z,10Z,13Z,16Z,19Z)); PE(24:0/24:0); PE(24:0/24:1(15Z)); PE(24:0/P-16:0); PE(24:0/P-18:0); PE(24:0/P-18:1(11Z)); PE(24:0/P-18:1(9Z)); PE(24:1(15Z)/14:0); PE(24:1(15Z)/14:1(9Z)); PE(24:1(15Z)/15:0); PE(24:1(15Z)/16:0); PE(24:1(15Z)/16:1(9Z)); PE(24:1(15Z)/18:0); PE(24:1(15Z)/18:1(11Z)); PE(24:1(15Z)/18:1(9Z)); PE(24:1(15Z)/18:2(9Z,12Z)); PE(24:1(15Z)/18:3(6Z,9Z,12Z)); PE(24:1(15Z)/18:3(9Z,12Z,15Z)); PE(24:1(15Z)/18:4(6Z,9Z,12Z,15Z)); PE(24:1(15Z)/20:0); PE(24:1(15Z)/20:1(11Z)); PE(24:1(15Z)/20:2(11Z,14Z)); PE(24:1(15Z)/20:3(5Z,8Z,11Z)); PE(24:1(15Z)/20:3(8Z,11Z,14Z)); PE(24:1(15Z)/20:4(5Z,8Z,11Z,14Z)); PE(24:1(15Z)/20:4(8Z,11Z,14Z,17Z)); PE(24:1(15Z)/20:5(5Z,8Z,11Z,14Z,17Z)); PE(24:1(15Z)/22:0); PE(24:1(15Z)/22:1(13Z)); PE(24:1(15Z)/22:2(13Z,16Z)); PE(24:1(15Z)/22:4(7Z,10Z,13Z,16Z)); PE(24:1(15Z)/22:5(4Z,7Z,10Z,13Z,16Z)); PE(24:1(15Z)/22:5(7Z,10Z,13Z,16Z,19Z)); PE(24:1(15Z)/22:6(4Z,7Z,10Z,13Z,16Z,19Z)); PE(24:1(15Z)/24:0); PE(24:1(15Z)/24:1(15Z)); PE(24:1(15Z)/P-16:0); PE(24:1(15Z)/P-18:0); PE(24:1(15Z)/P-18:1(11Z)); PE(24:1(15Z)/P-18:1(9Z)); PS(18:0/18:1(9Z)); PS(18:0/20:0); PS(18:0/20:4(8Z,11Z,14Z,17Z)); PS(18:0/22:5(7Z,10Z,13Z,16Z,19Z)); PS(18:0/22:6(4Z,7Z,10Z,13Z,16Z,19Z)); PC(20:3(8Z,11Z,14Z)/20:1(11Z)); PC(22:1(13Z)/18:1(11Z)); PC(P-16:0/14:0); PC(P-16:0/14:1(9Z)); PC(P-16:0/15:0); PC(P-16:0/16:0); PC(P-16:0/16:1(9Z)); PC(P-16:0/18:0); PC(P-16:0/18:1(11Z)); PC(P-16:0/18:1(9Z)); PC(P-16:0/18:2(9Z,12Z)); PC(P-16:0/18:3(6Z,9Z,12Z)); PC(P-16:0/18:3(9Z,12Z,15Z)); PC(P-16:0/18:4(6Z,9Z,12Z,15Z)); PC(P-16:0/20:0); PC(P-16:0/20:1(11Z)); PC(P-16:0/20:2(11Z,14Z)); PC(P-16:0/20:3(5Z,8Z,11Z)); PC(P-16:0/20:3(8Z,11Z,14Z)); PC(P-16:0/20:4(5Z,8Z,11Z,14Z)); PC(P-16:0/20:4(8Z,11Z,14Z,17Z)); PC(P-16:0/20:5(5Z,8Z,11Z,14Z,17Z)); PC(P-16:0/22:0); PC(P-16:0/22:1(13Z))